Ascorbate and aldarate metabolism in Homo sapiens
Subsystem of human (SysBioChalmers/EnzymeConstrained_humanModels), a genome-scale metabolic model of Homo sapiens. It holds 15 reactions and 9 genes.

1. HMR_6405, EC 3.1.1.13
   H2O + lipoyllysine <-> lipoic acid + lysine  (cytosol)
   Genes: (LIPA) or (CEL)

2. HMR_6394, EC 1.8.5.-
   ascorbate + lipoic acid <-> dehydroascorbic acid + dihydrolipoate  (cytosol)

3. HMR_6393
   dehydroascorbic acid + H2O <-> hydroxide + monodehydroascorbate  (cytosol)

4. HMR_6396
   dehydroascorbic acid + H+ + NADPH -> ascorbate + NADP+  (cytosol)
   Genes: (GLRX2) or (GLRX)

5. HMR_8619
   ascorbate + 2 H+ + 2 O2- -> dehydroascorbic acid + 2 H2O2  (cytosol)

6. HMR_8620
   dehydroascorbic acid + 2 GSH -> ascorbate + GSSG  (cytosol)

7. HMR_8621
   dehydroascorbic acid + H2O -> 2,3-diketo-L-gulonate  (cytosol)

8. HMR_8622
   2,3-diketo-L-gulonate + H2O -> CO2 + L-lyxonate  (cytosol)

9. HMR_8623
   2,3-diketo-L-gulonate + H2O -> CO2 + L-xylonate  (cytosol)

10. HMR_8624
   2,3-diketo-L-gulonate + H2O2 -> oxalate + threonate  (cytosol)

11. HMR_8625
   2,3-diketo-L-gulonate + H2O -> L-erythrulose + oxalate  (cytosol)

12. HMR_8345
   D-glucurono-6,3-lactone + H2O <-> glucuronate  (endoplasmic reticulum)

13. HMR_8346
   H2O + L-gulono-1,4-lactone <-> L-gulonate  (endoplasmic reticulum)

14. HMR_8348
   D-glucurono-6,3-lactone + H+ + NADPH <-> L-gulono-1,4-lactone + NADP+  (cytosol)

15. HMR_8349, EC 1.2.1.3
   D-glucurono-6,3-lactone + 2 H2O + NAD+ -> D-glucarate + H+ + NADH  (cytosol)
   Genes: (ALDH3A2) or (ALDH2) or (ALDH1B1) or (ALDH9A1) or (ALDH7A1)

Genes: GLRX2, GLRX, LIPA, CEL, ALDH3A2, ALDH2, ALDH1B1, ALDH9A1, ALDH7A1